Pathway: Biosynthesis of secondary metabolites - Fluviicola taffensis (part 2 of 2)
KEGG pathway fte01110
Organism: Fluviicola taffensis (Prokaryotes > Bacteria > Bacteroidota > Fluviicola)
Projected from a reference pathway through KEGG orthologs, so not all of it need apply to this organism.

## Further reactions
- alpha-Carotene <=> Zeinoxanthin. alpha-Carotene + 2 Reduced ferredoxin + H+ + Oxygen <=> Zeinoxanthin + 2 Oxidized ferredoxin + H2O (R07530, EC 1.14.15.24). Catalysed by beta-carotene 3-hydroxylase: Fluta_0905.
- Canthaxanthin <=> Phoenicoxanthin. Canthaxanthin + 2 Reduced ferredoxin + H+ + Oxygen <=> Phoenicoxanthin + 2 Oxidized ferredoxin + H2O (R07568, EC 1.14.15.24). Catalysed by beta-carotene 3-hydroxylase: Fluta_0905.
- Phoenicoxanthin <=> Astaxanthin. Phoenicoxanthin + 2 Reduced ferredoxin + H+ + Oxygen <=> Astaxanthin + 2 Oxidized ferredoxin + H2O (R07572, EC 1.14.15.24). Catalysed by beta-carotene 3-hydroxylase: Fluta_0905.
- Chorismate <=> Prephenate (R01715, EC 5.4.99.5). Catalysed by chorismate mutase: Fluta_2331.
- Phenylpyruvate <=> L-Phenylalanine. L-Phenylalanine + 2-Oxoglutarate <=> Phenylpyruvate + L-Glutamate (R00694, EC 2.6.1.1). Catalysed by aspartate aminotransferase: Fluta_0625, Fluta_2362, Fluta_3931.
- L-Histidine => Hercynine. L-Histidine + 3 S-Adenosyl-L-methionine + H+ <=> Hercynine + 3 S-Adenosyl-L-homocysteine (R01169, EC 2.1.1.44). Catalysed by L-histidine Nalpha-methyltransferase: Fluta_3843.
- trans,trans-Farnesyl diphosphate <=> di-trans,poly-cis-Undecaprenyl diphosphate. trans,trans-Farnesyl diphosphate + 8 Isopentenyl diphosphate <=> di-trans,poly-cis-Undecaprenyl diphosphate + 8 Diphosphate (R06447, EC 2.5.1.31). Catalysed by undecaprenyl diphosphate synthase: Fluta_1116.
- trans,trans-Farnesyl diphosphate <=> all-trans-Octaprenyl diphosphate. trans,trans-Farnesyl diphosphate + 5 Isopentenyl diphosphate <=> all-trans-Octaprenyl diphosphate + 5 Diphosphate (R09248, EC 2.5.1.90). Catalysed by octaprenyl-diphosphate synthase: Fluta_0243.
- Acyl-carrier protein + Malonyl-CoA <=> Malonyl-[acyl-carrier protein]. Malonyl-CoA + Acyl-carrier protein <=> CoA + Malonyl-[acyl-carrier protein] (R01626, EC 2.3.1.39). Catalysed by [acyl-carrier-protein] S-malonyltransferase: Fluta_0838.
- Acetyl-CoA <=> Malonyl-CoA. ATP + Acetyl-CoA + HCO3- <=> ADP + Orthophosphate + Malonyl-CoA (R00742, EC 6.4.1.2). Catalysed by acetyl-CoA carboxylase, biotin carboxylase subunit: Fluta_1253; acetyl-CoA carboxylase carboxyl transferase subunit alpha: Fluta_0608; acetyl-CoA carboxylase carboxyl transferase subunit beta: Fluta_2371; acetyl-CoA carboxylase biotin carboxyl carrier protein: Fluta_1252.
- Acetaldehyde <=> Acetate. Acetaldehyde + NAD+ + H2O <=> Acetate + NADH + H+ (R00710, EC 1.2.1.3). Catalysed by aldehyde dehydrogenase (NAD+): Fluta_1926, Fluta_3088.
- Acetate <=> Acetyl-CoA. ATP + Acetate + CoA <=> AMP + Diphosphate + Acetyl-CoA (R00235, EC 6.2.1.1). Catalysed by acetyl-CoA synthetase: Fluta_0686.
- Propanoyl-CoA + Acetyl-CoA <=> 2-Methylacetoacetyl-CoA. Propanoyl-CoA + Acetyl-CoA <=> CoA + 2-Methylacetoacetyl-CoA (R00927, EC 2.3.1.16). Catalysed by acetyl-CoA acyltransferase: Fluta_2447.
- cis-beta-D-Glucosyl-2-hydroxycinnamate <=> cis-2-Hydroxycinnamate. cis-beta-D-Glucosyl-2-hydroxycinnamate + H2O <=> cis-2-Hydroxycinnamate + D-Glucose (R04998, EC 3.2.1.21). Catalysed by beta-glucosidase: Fluta_0790.
- Malonyl-CoA <=> Dodecanoyl-[acyl-carrier protein]. Malonyl-CoA + Acetyl-CoA <=> Dodecanoyl-[acyl-carrier protein] (R11671). Catalysed by 3-oxoacyl-[acyl-carrier protein] reductase: Fluta_1431, Fluta_2020, Fluta_2839, Fluta_3559; enoyl-[acyl-carrier protein] reductase I: Fluta_0027; [acyl-carrier-protein] S-malonyltransferase: Fluta_0838.
- L-Aspartate <=> Oxaloacetate. L-Aspartate + 2-Oxoglutarate <=> Oxaloacetate + L-Glutamate (R00355, EC 2.6.1.1). Catalysed by aspartate aminotransferase: Fluta_0625, Fluta_2362, Fluta_3931.
- Oxaloacetate <=> Phosphoenolpyruvate. ATP + Oxaloacetate <=> ADP + Phosphoenolpyruvate + CO2 (R00341, EC 4.1.1.49). Catalysed by phosphoenolpyruvate carboxykinase (ATP): Fluta_3624.
- Pyruvate <=> Phosphoenolpyruvate. ATP + Pyruvate <=> ADP + Phosphoenolpyruvate (R00200, EC 2.7.1.40). Catalysed by pyruvate kinase: Fluta_1910.
- Pyruvate <=> Acetyl-CoA. Pyruvate + CoA + NAD+ <=> Acetyl-CoA + CO2 + NADH + H+ (R00209, EC 1.2.1.104). Catalysed by pyruvate dehydrogenase E1 component subunit alpha: Fluta_2761; pyruvate dehydrogenase E1 component subunit beta: Fluta_0839; dihydrolipoyl dehydrogenase: Fluta_2255, Fluta_2749, Fluta_3279; pyruvate dehydrogenase E2 component (dihydrolipoyllysine-residue acetyltransferase): Fluta_2762.
- L-Tyrosine <=> 3-(4-Hydroxyphenyl)pyruvate. L-Tyrosine + 2-Oxoglutarate <=> 3-(4-Hydroxyphenyl)pyruvate + L-Glutamate (R00734, EC 2.6.1.1). Catalysed by aspartate aminotransferase: Fluta_0625, Fluta_2362, Fluta_3931.
- Dimethylallyl diphosphate <=> tRNA containing 6-isopentenyladenosine. Dimethylallyl diphosphate + tRNA adenine <=> Diphosphate + tRNA containing 6-isopentenyladenosine (R01122, EC 2.5.1.75). Catalysed by tRNA dimethylallyltransferase: Fluta_3610.
- Dimethylallyl diphosphate <=> 1-Hydroxy-2-methyl-2-butenyl 4-diphosphate. Dimethylallyl diphosphate + 2 Oxidized ferredoxin + H2O <=> 1-Hydroxy-2-methyl-2-butenyl 4-diphosphate + 2 Reduced ferredoxin + 2 H+ (R08210, EC 1.17.7.4). Catalysed by 4-hydroxy-3-methylbut-2-en-1-yl diphosphate reductase: Fluta_3948.
- Menaquinone <=> Menaquinol. Menaquinone + H+ + NADH <=> Menaquinol + NAD+ (R02964, EC 1.6.5.2). Catalysed by NAD(P)H dehydrogenase (quinone): Fluta_3994; NAD(P)H dehydrogenase (quinone): Fluta_3908.
- Phylloquinol <=> Phylloquinone. Phylloquinone + NADH + H+ <=> Phylloquinol + NAD+ (R03816, EC 1.6.5.2). Catalysed by NAD(P)H dehydrogenase (quinone): Fluta_3994; NAD(P)H dehydrogenase (quinone): Fluta_3908.
- L-Valine <=> 3-Methyl-2-oxobutanoic acid. L-Valine + H2O + NAD+ <=> 3-Methyl-2-oxobutanoic acid + Ammonia + NADH + H+ (R01434, EC 1.4.1.9). Catalysed by leucine dehydrogenase: Fluta_3435.
- L-Isoleucine <=> (S)-3-Methyl-2-oxopentanoic acid. L-Isoleucine + NAD+ + H2O <=> (S)-3-Methyl-2-oxopentanoic acid + Ammonia + NADH + H+ (R02196, EC 1.4.1.9). Catalysed by leucine dehydrogenase: Fluta_3435.
- 2-Oxoglutarate <=> Succinyl-CoA. 2-Oxoglutarate + CoA + NAD+ <=> Succinyl-CoA + CO2 + NADH + H+ (R08549, EC 1.2.1.105). Catalysed by 2-oxoglutarate dehydrogenase E1 component: Fluta_1299; dihydrolipoyl dehydrogenase: Fluta_2255, Fluta_2749, Fluta_3279; 2-oxoglutarate dehydrogenase E2 component (dihydrolipoamide succinyltransferase): Fluta_1300, Fluta_2651.
- Uroporphyrinogen I <=> Coproporphyrinogen I. Uroporphyrinogen I <=> Coproporphyrinogen I + 4 CO2 (R04972, EC 4.1.1.37). Catalysed by uroporphyrinogen decarboxylase: Fluta_0529.
- Protoporphyrin <=> Magnesium protoporphyrin. ATP + Protoporphyrin + Magnesium cation + H2O <=> ADP + Orthophosphate + Magnesium protoporphyrin + 2 H+ (R03877, EC 6.6.1.1). Catalysed by magnesium chelatase subunit I: Fluta_2618.
- Heme <=> Heme O. Heme + H2O + trans,trans-Farnesyl diphosphate <=> Heme O + Diphosphate (R07411, EC 2.5.1.141). Catalysed by heme o synthase: Fluta_1921.
- Heme O <=> Heme A. Heme O + H2O + 2 Acceptor <=> Heme A + 2 Reduced acceptor (R07412, EC 1.17.99.9). Catalysed by heme a synthase: Fluta_0066.
- Heme <=> Biliverdin-IX-delta. Heme + 3 Reduced acceptor + 3 Oxygen <=> Biliverdin-IX-delta + CO + Fe2+ + 3 Acceptor + 3 H2O (R11816, EC 1.14.99.58). Catalysed by heme oxygenase (biliverdin-IX-beta and delta-forming): Fluta_3135.
- 3-Phospho-D-glycerate <=> 3-Phospho-D-glyceroyl phosphate. ATP + 3-Phospho-D-glycerate <=> ADP + 3-Phospho-D-glyceroyl phosphate (R01512, EC 2.7.2.3). Catalysed by phosphoglycerate kinase: Fluta_1469.
- 3-Phospho-D-glycerate <=> 3-Phosphonooxypyruvate. 3-Phospho-D-glycerate + NAD+ <=> 3-Phosphonooxypyruvate + NADH + H+ (R01513, EC 1.1.1.95). Catalysed by D-3-phosphoglycerate dehydrogenase / 2-oxoglutarate reductase: Fluta_1420, Fluta_3595.
- L-Serine <=> Pyruvate. L-Serine <=> Pyruvate + Ammonia (R00220, EC 4.3.1.17). Catalysed by L-serine dehydratase: Fluta_4027.
- O-Phospho-L-serine <=> 3-Phosphonooxypyruvate. O-Phospho-L-serine + 2-Oxoglutarate <=> 3-Phosphonooxypyruvate + L-Glutamate (R04173, EC 2.6.1.52). Catalysed by phosphoserine aminotransferase: Fluta_3594.
- L-Serine <=> L-Cysteine. L-Serine + Hydrogen sulfide <=> L-Cysteine + H2O (R00891, EC 4.2.1.22). Catalysed by cystathionine beta-synthase: Fluta_4004.
- L-Serine <=> L-Cystathionine. L-Serine + L-Homocysteine <=> L-Cystathionine + H2O (R01290, EC 4.2.1.22). Catalysed by cystathionine beta-synthase: Fluta_4004.
- L-Cystathionine <=> L-Cysteine. L-Cystathionine + H2O <=> L-Cysteine + Ammonia + 2-Oxobutanoate (R01001, EC 4.4.1.1). Catalysed by cystathionine gamma-lyase: Fluta_1214.
- L-Homocysteine <=> L-Methionine. 5-Methyltetrahydrofolate + L-Homocysteine <=> Tetrahydrofolate + L-Methionine (R00946, EC 2.1.1.13). Catalysed by 5-methyltetrahydrofolate--homocysteine methyltransferase: Fluta_1067, Fluta_1068.
- 2-Oxo-5-methylthiopentanoic acid <=> Homomethionine. 2-Oxo-5-methylthiopentanoic acid + L-Amino acid <=> Homomethionine + 2-Oxo acid (R08622, EC 2.6.1.-). Catalysed by branched-chain amino acid aminotransferase: Fluta_3488, Fluta_3579.
- 2-Phospho-D-glycerate <=> Phosphoenolpyruvate. 2-Phospho-D-glycerate <=> Phosphoenolpyruvate + H2O (R00658, EC 4.2.1.11). Catalysed by enolase 1/2/3: Fluta_0750.
- 2-Phospho-D-glycerate <=> 3-Phospho-D-glycerate (R01518, EC 5.4.2.12). Catalysed by 2,3-bisphosphoglycerate-independent phosphoglycerate mutase: Fluta_2009.
- Ammonia <=> L-Glutamine. L-Glutamine + H2O <=> L-Glutamate + Ammonia (R00256, EC 3.5.1.2, 6.3.5.5). Catalysed by carbamoyl-phosphate synthase large subunit: Fluta_0222, Fluta_3835; carbamoyl-phosphate synthase small subunit: Fluta_0751; phosphoribosylformylglycinamidine synthase subunit PurQ / glutaminase: Fluta_1839.
- L-Proline <=> (S)-1-Pyrroline-5-carboxylate. L-Proline + NAD+ <=> (S)-1-Pyrroline-5-carboxylate + NADH + H+ (R01248, EC 1.5.1.2). Catalysed by pyrroline-5-carboxylate reductase: Fluta_3537.
- L-Proline <=> (S)-1-Pyrroline-5-carboxylate. L-Proline + NADP+ <=> (S)-1-Pyrroline-5-carboxylate + NADPH + H+ (R01251, EC 1.5.1.2). Catalysed by pyrroline-5-carboxylate reductase: Fluta_3537.
- L-Proline <=> (S)-1-Pyrroline-5-carboxylate. L-Proline + Quinone <=> (S)-1-Pyrroline-5-carboxylate + Hydroquinone (R01253, EC 1.5.5.2). Catalysed by proline dehydrogenase: Fluta_2927.
- Links D-Glyceraldehyde and D-Glycerate. D-Glyceraldehyde + NAD+ + H2O <=> D-Glycerate + NADH + H+ (R01752, EC 1.2.1.3). Catalysed by aldehyde dehydrogenase (NAD+): Fluta_1926, Fluta_3088.
- CDP-diacylglycerol <=> Phosphatidylserine. CDP-diacylglycerol + L-Serine <=> CMP + Phosphatidylserine (R01800, EC 2.7.8.8). Catalysed by CDP-diacylglycerol---serine O-phosphatidyltransferase: Fluta_2461.
- Phosphatidylserine <=> Phosphatidylethanolamine. Phosphatidylserine <=> Phosphatidylethanolamine + CO2 (R02055, EC 4.1.1.65). Catalysed by phosphatidylserine decarboxylase: Fluta_2661.
- Phosphatidate <=> CDP-diacylglycerol. CTP + Phosphatidate <=> Diphosphate + CDP-diacylglycerol (R01799, EC 2.7.7.41). Catalysed by phosphatidate cytidylyltransferase: Fluta_2662.
- Phosphatidate <=> 1-Acyl-sn-glycerol 3-phosphate. Phosphatidate + CoA <=> 1-Acyl-sn-glycerol 3-phosphate + Acyl-CoA (R02241, EC 2.3.1.51). Catalysed by 1-acyl-sn-glycerol-3-phosphate acyltransferase: Fluta_1473.
- 1,2-Diacyl-sn-glycerol <=> Phosphatidate. ATP + 1,2-Diacyl-sn-glycerol <=> ADP + Phosphatidate (R02240, EC 2.7.1.107). Catalysed by diacylglycerol kinase (ATP): Fluta_2376.
- ADP <=> ATP. ATP + NDP <=> ADP + Nucleoside triphosphate (R00331, EC 2.7.4.6). Catalysed by nucleoside-diphosphate kinase: Fluta_2496.
- L-Ornithine <=> L-Glutamate 5-semialdehyde. L-Ornithine + 2-Oxoglutarate <=> L-Glutamate 5-semialdehyde + L-Glutamate (R00667, EC 2.6.1.13). Catalysed by ornithine--oxo-acid transaminase: Fluta_4071.
- S-Adenosylmethioninamine + Putrescine <=> Spermidine. S-Adenosylmethioninamine + Putrescine <=> 5'-Methylthioadenosine + Spermidine (R01920, EC 2.5.1.16). Catalysed by spermidine synthase: Fluta_3641.
- sn-Glycerol 3-phosphate <=> Glycerone phosphate. sn-Glycerol 3-phosphate + NAD+ <=> Glycerone phosphate + NADH + H+ (R00842, EC 1.1.1.94). Catalysed by glycerol-3-phosphate dehydrogenase (NAD(P)+): Fluta_1228.
- sn-Glycerol 3-phosphate <=> Glycerone phosphate. sn-Glycerol 3-phosphate + NADP+ <=> Glycerone phosphate + NADPH + H+ (R00844, EC 1.1.1.94). Catalysed by glycerol-3-phosphate dehydrogenase (NAD(P)+): Fluta_1228.
- sn-Glycerol 3-phosphate <=> 1-Acyl-sn-glycerol 3-phosphate. Acyl phosphate + sn-Glycerol 3-phosphate <=> 1-Acyl-sn-glycerol 3-phosphate + Orthophosphate (R12241, EC 2.3.1.275). Catalysed by acyl phosphate:glycerol-3-phosphate acyltransferase: Fluta_3172.
- D-Ribulose 5-phosphate <=> D-Xylulose 5-phosphate (R01529, EC 5.1.3.1). Catalysed by ribulose-phosphate 3-epimerase: Fluta_3491, Fluta_3619.
- 2-Polyprenyl-6-methoxy-1,4-benzoquinone <=> 2-Polyprenyl-3-methyl-6-methoxy-1,4-benzoquinone. 2-Polyprenyl-6-methoxy-1,4-benzoquinone + S-Adenosyl-L-methionine <=> 2-Polyprenyl-3-methyl-6-methoxy-1,4-benzoquinone + S-Adenosyl-L-homocysteine (R08774). Catalysed by demethylmenaquinone methyltransferase / 2-methoxy-6-polyprenyl-1,4-benzoquinol methylase: Fluta_2364.
- D-Fructose 6-phosphate <=> D-Fructose 1,6-bisphosphate. ATP + D-Fructose 6-phosphate <=> ADP + D-Fructose 1,6-bisphosphate (R00756, EC 2.7.1.11). Catalysed by 6-phosphofructokinase 1: Fluta_2495.
- D-Fructose 1,6-bisphosphate <=> Glycerone phosphate + D-Glyceraldehyde 3-phosphate (R01068, EC 4.1.2.13). Catalysed by fructose-bisphosphate aldolase, class II: Fluta_2370.
- D-Glyceraldehyde 3-phosphate <=> Glycerone phosphate (R01015, EC 5.3.1.1). Catalysed by triosephosphate isomerase (TIM): Fluta_3169.
- D-Glyceraldehyde 3-phosphate <=> 3-Phospho-D-glyceroyl phosphate. D-Glyceraldehyde 3-phosphate + Orthophosphate + NAD+ <=> 3-Phospho-D-glyceroyl phosphate + NADH + H+ (R01061, EC 1.2.1.12). Catalysed by glyceraldehyde 3-phosphate dehydrogenase (phosphorylating): Fluta_3315, Fluta_3404.
- D-Glyceraldehyde 3-phosphate + D-Fructose 6-phosphate <=> D-Erythrose 4-phosphate + D-Xylulose 5-phosphate. D-Fructose 6-phosphate + D-Glyceraldehyde 3-phosphate <=> D-Erythrose 4-phosphate + D-Xylulose 5-phosphate (R01067, EC 2.2.1.1). Catalysed by transketolase: Fluta_3310, Fluta_3312.
- D-Glyceraldehyde 3-phosphate + Sedoheptulose 7-phosphate <=> D-Xylulose 5-phosphate + D-Ribose 5-phosphate. Sedoheptulose 7-phosphate + D-Glyceraldehyde 3-phosphate <=> D-Ribose 5-phosphate + D-Xylulose 5-phosphate (R01641, EC 2.2.1.1). Catalysed by transketolase: Fluta_3310, Fluta_3312.
- D-Ribose 5-phosphate <=> 5-Phospho-alpha-D-ribose 1-diphosphate. ATP + D-Ribose 5-phosphate <=> AMP + 5-Phospho-alpha-D-ribose 1-diphosphate (R01049, EC 2.7.6.1). Catalysed by ribose-phosphate pyrophosphokinase: Fluta_1223.
- D-Ribose 5-phosphate <=> D-Ribulose 5-phosphate (R01056, EC 5.3.1.6). Catalysed by ribose 5-phosphate isomerase B: Fluta_1545.
- D-Glyceraldehyde 3-phosphate + Sedoheptulose 7-phosphate <=> D-Erythrose 4-phosphate + D-Fructose 6-phosphate. Sedoheptulose 7-phosphate + D-Glyceraldehyde 3-phosphate <=> D-Erythrose 4-phosphate + D-Fructose 6-phosphate (R08575, EC 2.2.1.2). Catalysed by transaldolase: Fluta_3495.
- D-Fructose 6-phosphate <=> D-Fructose 1,6-bisphosphate. D-Fructose 1,6-bisphosphate + H2O <=> D-Fructose 6-phosphate + Orthophosphate (R00762, EC 3.1.3.11). Catalysed by fructose-1,6-bisphosphatase I: Fluta_1559.
- 2-Oxoadipate <=> Glutaryl-CoA. 2-Oxoadipate + CoA + NAD+ <=> Glutaryl-CoA + CO2 + NADH + H+ (R01933, EC 1.2.1.-). Catalysed by dihydrolipoyl dehydrogenase: Fluta_2255, Fluta_2749, Fluta_3279; 2-oxoglutarate dehydrogenase E2 component (dihydrolipoamide succinyltransferase): Fluta_1300, Fluta_2651.
- Glutaryl-CoA <=> Crotonoyl-CoA. Glutaryl-CoA + Electron-transferring flavoprotein <=> Crotonoyl-CoA + Reduced electron-transferring flavoprotein + CO2 (R02488, EC 1.3.8.6). Catalysed by glutaryl-CoA dehydrogenase: Fluta_0483, Fluta_1346.
- L-Arginine <=> Urea + L-Ornithine. L-Arginine + H2O <=> L-Ornithine + Urea (R00551, EC 3.5.3.1). Catalysed by arginase: Fluta_0519.
- L-Arginine <=> Agmatine. L-Arginine <=> Agmatine + CO2 (R00566, EC 4.1.1.19). Catalysed by arginine decarboxylase: Fluta_1937.
- Agmatine <=> Putrescine. Agmatine + H2O <=> Putrescine + Urea (R01157, EC 3.5.3.11). Catalysed by agmatinase: Fluta_3642.
- Propanoyl-CoA <=> (S)-Methylmalonyl-CoA. ATP + Propanoyl-CoA + HCO3- <=> ADP + Orthophosphate + (S)-Methylmalonyl-CoA (R01859, EC 6.4.1.3). Catalysed by propionyl-CoA carboxylase alpha subunit: Fluta_0505; propionyl-CoA carboxylase beta subunit: Fluta_1459.
- Isocitrate <=> Oxalosuccinate. Isocitrate + NADP+ <=> Oxalosuccinate + NADPH + H+ (R01899, EC 1.1.1.42). Catalysed by isocitrate dehydrogenase: Fluta_0743.
- Oxalosuccinate <=> 2-Oxoglutarate. Oxalosuccinate <=> 2-Oxoglutarate + CO2 (R00268, EC 1.1.1.42). Catalysed by isocitrate dehydrogenase: Fluta_0743.
- (S)-Malate <=> Fumarate. (S)-Malate <=> Fumarate + H2O (R01082, EC 4.2.1.2). Catalysed by fumarate hydratase, class I: Fluta_0375; fumarate hydratase, class II: Fluta_0312.
- alpha-D-Glucose 6-phosphate <=> beta-D-Glucose 6-phosphate (R02739, EC 5.3.1.9). Catalysed by glucose/mannose-6-phosphate isomerase: Fluta_1653.
- alpha-D-Glucose 6-phosphate <=> beta-D-Fructose 6-phosphate (R02740, EC 5.3.1.9). Catalysed by glucose/mannose-6-phosphate isomerase: Fluta_1653.
- alpha-D-Glucose 6-phosphate <=> D-Fructose 6-phosphate (R13199, EC 5.3.1.9). Catalysed by glucose/mannose-6-phosphate isomerase: Fluta_1653.
- D-Glucose 6-phosphate <=> D-Glucose. ATP + D-Glucose <=> ADP + D-Glucose 6-phosphate (R00299, EC 2.7.1.2). Catalysed by glucokinase: Fluta_3979.
- D-Glucose 6-phosphate <=> D-Fructose 6-phosphate (R00771, EC 5.3.1.9). Catalysed by glucose/mannose-6-phosphate isomerase: Fluta_1653.
- L-Homoserine <=> O-Succinyl-L-homoserine. Succinyl-CoA + L-Homoserine <=> CoA + O-Succinyl-L-homoserine (R01777, EC 2.3.1.46). Catalysed by homoserine O-acetyltransferase/O-succinyltransferase: Fluta_4026.
- Succinate <=> Succinyl-CoA. ATP + Succinate + CoA <=> ADP + Orthophosphate + Succinyl-CoA (R00405, EC 6.2.1.5). Catalysed by succinyl-CoA synthetase alpha subunit: Fluta_3899; succinyl-CoA synthetase beta subunit: Fluta_0502.
- Succinate <=> Fumarate. Quinone + Succinate <=> Hydroquinone + Fumarate (R02164, EC 1.3.5.1). Catalysed by succinate dehydrogenase flavoprotein subunit: Fluta_1492; succinate dehydrogenase iron-sulfur subunit: Fluta_1493; succinate dehydrogenase cytochrome b subunit: Fluta_1491.
- L-Threonine <=> Glycine. L-Threonine <=> Glycine + Acetaldehyde (R00751, EC 4.1.2.48). Catalysed by threonine aldolase: Fluta_2831.
- Links Echinenone and 3'-Hydroxyechinenone. Echinenone + 2 Reduced ferredoxin + H+ + Oxygen <=> 3'-Hydroxyechinenone + 2 Oxidized ferredoxin + H2O (R07561, EC 1.14.15.24). Catalysed by beta-carotene 3-hydroxylase: Fluta_0905.
- Links 3'-Hydroxyechinenone and Adonixanthin. 3'-Hydroxyechinenone + 2 Reduced ferredoxin + H+ + Oxygen <=> Adonixanthin + 2 Oxidized ferredoxin + H2O (R07569, EC 1.14.15.24). Catalysed by beta-carotene 3-hydroxylase: Fluta_0905.
- Echinenone <=> 3-Hydroxyechinenone. Echinenone + 2 Reduced ferredoxin + H+ + Oxygen <=> 3-Hydroxyechinenone + 2 Oxidized ferredoxin + H2O (R07562, EC 1.14.15.24). Catalysed by beta-carotene 3-hydroxylase: Fluta_0905.
- 3-Hydroxyechinenone <=> Adonixanthin. 3-Hydroxyechinenone + 2 Reduced ferredoxin + H+ + Oxygen <=> Adonixanthin + 2 Oxidized ferredoxin + H2O (R07570, EC 1.14.15.24). Catalysed by beta-carotene 3-hydroxylase: Fluta_0905.
- Fe-coproporphyrin III <=> Coproporphyrin III. Fe-coproporphyrin III + 2 H+ <=> Coproporphyrin III + Fe2+ (R11329, EC 4.99.1.9). Catalysed by protoporphyrin/coproporphyrin ferrochelatase: Fluta_2256.
- Aminofructose 6-phosphate <=> Iminoerythrose 4-phosphate. Aminofructose 6-phosphate + D-Ribose 5-phosphate <=> Iminoerythrose 4-phosphate + Sedoheptulose 7-phosphate (R06590, EC 2.2.1.1). Catalysed by transketolase: Fluta_3310, Fluta_3312.
- 4,4'-Diaponeurosporene <=> 4,4'-Diaponeurosporenic acid. 4,4'-Diaponeurosporene + 3 Reduced acceptor + 3 Oxygen <=> 4,4'-Diaponeurosporenic acid + 3 Acceptor + 4 H2O (R07654). Catalysed by diapolycopene oxygenase: Fluta_0097.
- 4,4'-Diapolycopene <=> 4,4'-Diapolycopenedial. 4,4'-Diapolycopene + 4 Reduced acceptor + 4 Oxygen <=> 4,4'-Diapolycopenedial + 4 Acceptor + 6 H2O (R09671, EC 1.14.99.44). Catalysed by diapolycopene oxygenase: Fluta_0097.
- AMP <=> ADP. ATP + AMP <=> 2 ADP (R00127, EC 2.7.4.3). Catalysed by adenylate kinase: Fluta_2028, Fluta_3973.
- IMP <=> 1-(5'-Phosphoribosyl)-5-formamido-4-imidazolecarboxamide. IMP + H2O <=> 1-(5'-Phosphoribosyl)-5-formamido-4-imidazolecarboxamide (R01127, EC 3.5.4.10). Catalysed by phosphoribosylaminoimidazolecarboxamide formyltransferase / IMP cyclohydrolase: Fluta_1894.
- IMP <=> Xanthosine 5'-phosphate. IMP + NAD+ + H2O <=> Xanthosine 5'-phosphate + NADH + H+ (R01130, EC 1.1.1.205). Catalysed by IMP dehydrogenase: Fluta_0943.
- Xanthosine 5'-phosphate <=> Xanthine. Xanthosine 5'-phosphate + Diphosphate <=> Xanthine + 5-Phospho-alpha-D-ribose 1-diphosphate (R02142, EC 2.4.2.8). Catalysed by hypoxanthine phosphoribosyltransferase: Fluta_2027.
- Xanthosine 5'-phosphate <=> Xanthosine. Xanthosine 5'-phosphate + H2O <=> Xanthosine + Orthophosphate (R02719, EC 3.1.3.5). Catalysed by 5'-nucleotidase: Fluta_2744; 5'/3'-nucleotidase: Fluta_1206.
- Xanthosine <=> Xanthine. Xanthosine + Orthophosphate <=> Xanthine + alpha-D-Ribose 1-phosphate (R02297, EC 2.4.2.1). Catalysed by purine-nucleoside phosphorylase: Fluta_2847.
- L-Asparagine <=> L-Aspartate. L-Asparagine + H2O <=> L-Aspartate + Ammonia (R00485, EC 3.5.1.1). Catalysed by L-asparaginase: Fluta_1711.
- Sulfate <=> Adenylyl sulfate. ATP + Sulfate <=> Diphosphate + Adenylyl sulfate (R00529, EC 2.7.7.4). Catalysed by sulfate adenylyltransferase subunit 1: Fluta_3921; sulfate adenylyltransferase subunit 2: Fluta_3922.
- L-Asparagine <=> L-Aspartate. ATP + L-Aspartate + L-Glutamine + H2O <=> AMP + Diphosphate + L-Asparagine + L-Glutamate (R00578, EC 6.3.5.4). Catalysed by asparagine synthase (glutamine-hydrolysing): Fluta_0724, Fluta_0736.
- 5-Phosphoribosylamine <=> 5-Phospho-alpha-D-ribose 1-diphosphate. 5-Phosphoribosylamine + Diphosphate + L-Glutamate <=> L-Glutamine + 5-Phospho-alpha-D-ribose 1-diphosphate + H2O (R01072, EC 2.4.2.14). Catalysed by amidophosphoribosyltransferase: Fluta_2011.
- L-Leucine <=> 4-Methyl-2-oxopentanoate. L-Leucine + H2O + NAD+ <=> 4-Methyl-2-oxopentanoate + Ammonia + NADH + H+ (R01088, EC 1.4.1.9). Catalysed by leucine dehydrogenase: Fluta_3435.
- L-Leucine <=> 4-Methyl-2-oxopentanoate. L-Leucine + 2-Oxoglutarate <=> 4-Methyl-2-oxopentanoate + L-Glutamate (R01090, EC 2.6.1.42). Catalysed by branched-chain amino acid aminotransferase: Fluta_3488, Fluta_3579.
- beta-D-Glucose <=> beta-D-Glucose 6-phosphate. ATP + beta-D-Glucose <=> ADP + beta-D-Glucose 6-phosphate (R01600, EC 2.7.1.2). Catalysed by glucokinase: Fluta_3979.
- alpha-D-Glucose <=> alpha-D-Glucose 6-phosphate. ATP + alpha-D-Glucose <=> ADP + alpha-D-Glucose 6-phosphate (R01786, EC 2.7.1.2). Catalysed by glucokinase: Fluta_3979.
- Prunasin <=> Mandelonitrile. Prunasin + H2O <=> Mandelonitrile + D-Glucose (R02558, EC 3.2.1.21). Catalysed by beta-glucosidase: Fluta_0790.
- Prunasin <=> Amygdalin. Prunasin + D-Glucose <=> Amygdalin + H2O (R02985, EC 3.2.1.21). Catalysed by beta-glucosidase: Fluta_0790.
- (S)-3-Hydroxybutanoyl-CoA <=> Crotonoyl-CoA. (S)-3-Hydroxybutanoyl-CoA <=> Crotonoyl-CoA + H2O (R03026, EC 4.2.1.150). Catalysed by short-chain-enoyl-CoA hydratase: Fluta_1578.
- 5-Phosphoribosylamine <=> 5'-Phosphoribosylglycinamide. ATP + 5-Phosphoribosylamine + Glycine <=> ADP + Orthophosphate + 5'-Phosphoribosylglycinamide (R04144, EC 6.3.4.13). Catalysed by phosphoribosylamine---glycine ligase: Fluta_1840.
- 5'-Phosphoribosylglycinamide <=> 5'-Phosphoribosyl-N-formylglycinamide. 10-Formyltetrahydrofolate + 5'-Phosphoribosylglycinamide <=> Tetrahydrofolate + 5'-Phosphoribosyl-N-formylglycinamide (R04325, EC 2.1.2.2). Catalysed by phosphoribosylglycinamide formyltransferase 1: Fluta_1897.
- 5'-Phosphoribosyl-N-formylglycinamide <=> 2-(Formamido)-N1-(5'-phosphoribosyl)acetamidine. ATP + 5'-Phosphoribosyl-N-formylglycinamide + L-Glutamine + H2O <=> ADP + Orthophosphate + 2-(Formamido)-N1-(5'-phosphoribosyl)acetamidine + L-Glutamate (R04463, EC 6.3.5.3). Catalysed by phosphoribosylformylglycinamidine synthase subunit PurS: Fluta_2462; phosphoribosylformylglycinamidine synthase subunit PurQ / glutaminase: Fluta_1839; phosphoribosylformylglycinamidine synthase subunit PurL: Fluta_0668.
- 2-(Formamido)-N1-(5'-phosphoribosyl)acetamidine <=> Aminoimidazole ribotide. ATP + 2-(Formamido)-N1-(5'-phosphoribosyl)acetamidine <=> ADP + Orthophosphate + Aminoimidazole ribotide (R04208, EC 6.3.3.1). Catalysed by phosphoribosylformylglycinamidine cyclo-ligase: Fluta_2100.
- Aminoimidazole ribotide <=> 5-Carboxyamino-1-(5-phospho-D-ribosyl)imidazole. ATP + Aminoimidazole ribotide + HCO3- <=> ADP + Orthophosphate + 5-Carboxyamino-1-(5-phospho-D-ribosyl)imidazole (R07404, EC 6.3.4.18). Catalysed by 5-(carboxyamino)imidazole ribonucleotide synthase: Fluta_2026.
- 5-Carboxyamino-1-(5-phospho-D-ribosyl)imidazole <=> 1-(5-Phospho-D-ribosyl)-5-amino-4-imidazolecarboxylate (R07405, EC 5.4.99.18). Catalysed by 5-(carboxyamino)imidazole ribonucleotide mutase: Fluta_2036.
- 1-(5-Phospho-D-ribosyl)-5-amino-4-imidazolecarboxylate <=> 1-(5'-Phosphoribosyl)-5-amino-4-(N-succinocarboxamide)-imidazole. ATP + 1-(5-Phospho-D-ribosyl)-5-amino-4-imidazolecarboxylate + L-Aspartate <=> ADP + Orthophosphate + 1-(5'-Phosphoribosyl)-5-amino-4-(N-succinocarboxamide)-imidazole (R04591, EC 6.3.2.6). Catalysed by phosphoribosylaminoimidazole-succinocarboxamide synthase: Fluta_2414.
- 1-(5'-Phosphoribosyl)-5-amino-4-(N-succinocarboxamide)-imidazole <=> 1-(5'-Phosphoribosyl)-5-amino-4-imidazolecarboxamide. 1-(5'-Phosphoribosyl)-5-amino-4-(N-succinocarboxamide)-imidazole <=> Fumarate + 1-(5'-Phosphoribosyl)-5-amino-4-imidazolecarboxamide (R04559, EC 4.3.2.2). Catalysed by adenylosuccinate lyase: Fluta_2336.
- 1-(5'-Phosphoribosyl)-5-amino-4-imidazolecarboxamide <=> 1-(5'-Phosphoribosyl)-5-formamido-4-imidazolecarboxamide. 10-Formyltetrahydrofolate + 1-(5'-Phosphoribosyl)-5-amino-4-imidazolecarboxamide <=> Tetrahydrofolate + 1-(5'-Phosphoribosyl)-5-formamido-4-imidazolecarboxamide (R04560, EC 2.1.2.3). Catalysed by phosphoribosylaminoimidazolecarboxamide formyltransferase / IMP cyclohydrolase: Fluta_1894.
- 5'-Phosphoribosylglycinamide <=> 5'-Phosphoribosyl-N-formylglycinamide. Formate + ATP + 5'-Phosphoribosylglycinamide <=> ADP + Orthophosphate + 5'-Phosphoribosyl-N-formylglycinamide (R06974, EC 6.3.1.21). Catalysed by phosphoribosylglycinamide formyltransferase 2: Fluta_1187.
- 2-Octaprenyl-6-methoxy-1,4-benzoquinone <=> 2-Octaprenyl-3-methyl-6-methoxy-1,4-benzoquinone. 2-Octaprenyl-6-methoxy-1,4-benzoquinone + S-Adenosyl-L-methionine <=> 2-Octaprenyl-3-methyl-6-methoxy-1,4-benzoquinone + S-Adenosyl-L-homocysteine (R04990). Catalysed by demethylmenaquinone methyltransferase / 2-methoxy-6-polyprenyl-1,4-benzoquinol methylase: Fluta_2364.
- Lathosterol <=> 7-Dehydrocholesterol. Lathosterol + 2 Ferrocytochrome b5 + Oxygen + 2 H+ <=> 7-Dehydrocholesterol + 2 Ferricytochrome b5 + 2 H2O (R07215, EC 1.14.19.20). Catalysed by Delta7-sterol 5-desaturase: Fluta_0640.
- (S)-3-Methyl-2-oxopentanoic acid + Enzyme N6-(lipoyl)lysine <=> [Dihydrolipoyllysine-residue (2-methylpropanoyl)transferase] S-(2-methylbutanoyl)dihydrolipoyllysine + CO2 (R04225, EC 1.2.4.4). Catalysed by 2-oxoisovalerate dehydrogenase E1 component: Fluta_0514, Fluta_2455.
- Prephytoene diphosphate <=> all-trans-Phytoene + Diphosphate (R07270, EC 2.5.1.32). Catalysed by 15-cis-phytoene synthase: Fluta_0935.
- Episterol + 2 Ferrocytochrome b5 + Oxygen + 2 H+ <=> 5,7,24(28)-Ergostatrienol + 2 Ferricytochrome b5 + 2 H2O (R07505). Catalysed by Delta7-sterol 5-desaturase: Fluta_0640.
- Enzyme N6-(dihydrolipoyl)lysine + NAD+ <=> Enzyme N6-(lipoyl)lysine + NADH + H+ (R07618, EC 1.8.1.4). Catalysed by dihydrolipoyl dehydrogenase: Fluta_2255, Fluta_2749, Fluta_3279.

## Other genes on the map
- Fluta_1250: phosphate:acyl-(acyl carrier protein) acyltransferase [K03621; EC 2.3.1.274]

## Modules complete in this genome
- C10-C20 isoprenoid biosynthesis, bacteria (M00364)
- Heme biosynthesis, plants and bacteria, glutamate => heme (M00121)
- C5 isoprenoid biosynthesis, non-mevalonate pathway (M00096)
- Lycopene biosynthesis, geranylgeranyl-PP => lycopene (M00097)
- dTDP-L-Rha biosynthesis, Glc-1P => dTDP-L-Rha (M00793)

## Related pathways
- Glycolysis / Gluconeogenesis; Citrate cycle (TCA cycle); Pentose phosphate pathway; Ascorbate and aldarate metabolism; Steroid biosynthesis; Ubiquinone and other terpenoid-quinone biosynthesis; Arginine biosynthesis; Purine metabolism; Alanine, aspartate and glutamate metabolism; Glycine, serine and threonine metabolism; Monobactam biosynthesis; Cysteine and methionine metabolism; Valine, leucine and isoleucine degradation; Valine, leucine and isoleucine biosynthesis; Lysine biosynthesis; Histidine metabolism; Tryptophan metabolism; Phenylalanine, tyrosine and tryptophan biosynthesis; Cyanoamino acid metabolism; Starch and sucrose metabolism; Streptomycin biosynthesis; Polyketide sugar unit biosynthesis; Acarbose and validamycin biosynthesis; Glycerophospholipid metabolism; alpha-Linolenic acid metabolism; Glyoxylate and dicarboxylate metabolism; Butanoate metabolism; Riboflavin metabolism; Pantothenate and CoA biosynthesis; Porphyrin metabolism; Terpenoid backbone biosynthesis; Carotenoid biosynthesis; Sesquiterpenoid and triterpenoid biosynthesis; Biosynthesis of various plant secondary metabolites
